Organism: Mus musculus
Category: Metabolite Pathway / Metabolic

Description
A triglyceride (TG, triacylglycerol, TAG, or triacylglyceride) is an ester derived from glycerol and three fatty acids. Triglycerides are the main constituents of body fat in humans and other animals, as well as vegetable fat. They are also present in the blood to enable the bidirectional transference of adipose fat and blood glucose from the liver, and are a major component of human skin oils. (Wikipedia) De novo biosynthesis of triglycerides is also known as the phosphatidic acid pathway, and it is mainly associated with the liver and adipose tissue. All membrane-localized enzymes are coloured dark green in the image. First, dihydroxyacetone phosphate (or glycerone phosphate) from glycolysis is used by the cytosolic enzyme glycerol-3-phosphate dehydrogenase [NAD(+)] to synthesize sn-glycerol 3-phosphate. Second, the mitochondrial outer membrane enzyme glycerol-3-phosphate acyltransferase esterifies an acyl-group to the sn-1 position of sn-glycerol 3-phosphate to form 1-acyl-sn-glycerol 3-phosphate (lysophosphatidic acid or LPA). The next three steps are localized to the endoplasmic reticulum membrane. The enzyme 1-acyl-sn-glycerol-3-phosphate acyltransferase converts LPA into phosphatidic acid (1,2-diacyl-sn-glycerol 3-phosphate) by esterifying an acyl-group to the sn-2 position of the glycerol backbone. Next, magnesium-dependent phosphatidate phosphatase catalyzes the conversion of phosphatidic acid into diacylglycerol. Last, the enzyme diacylglycerol O-acyltransferase synthesizes triacylglycerol from diacylglycerol and a fatty acyl-CoA.

Reactions among these elements
1. Dihydroxyacetone phosphate + NADH => Glycerol 3-phosphate + NAD; enzyme: Glycerol-3-phosphate dehydrogenase [NAD(+)], cytoplasmic (Gpd1)
2. Isoheneicosanoyl-CoA + Glycerol 3-phosphate => Coenzyme A + LysoPA(i-21:0/0:0); enzyme: Glycerol-3-phosphate acyltransferase (Gpam)
3. LysoPA(i-21:0/0:0) + Heneicosanoyl-CoA => Coenzyme A + PA(i-21:0/21:0); enzyme: 1-Acyl-sn-glycerol-3-phosphate acyltransferase
4. PA(i-21:0/21:0) + Water => DG(i-21:0/21:0/0:0) + Phosphate; enzyme: Phosphatidate phosphatase
5. DG(i-21:0/21:0/0:0) + Tridecanoyl-CoA => TG(i-21:0/21:0/13:0) + Coenzyme A; enzyme: Diacylglycerol O-acyltransferase

Proteins
Glycerol-3-phosphate dehydrogenase [NAD(+)], cytoplasmic (Gpd1, P13707)

Metabolites
Coenzyme A; DG(i-21:0/21:0/0:0); Dihydroxyacetone phosphate; Glycerol 3-phosphate; Heneicosanoyl-CoA; Hydrogen Ion; Isoheneicosanoyl-CoA; LysoPA(i-21:0/0:0); NAD; NADH; PA(i-21:0/21:0); Phosphate; TG(i-21:0/21:0/13:0); Tridecanoyl-CoA; Water

References
PMID 3027100, PMID 3755721, PMID 3015943, PMID 1721057, PMID 16682971, PMID 16141072, PMID 9299423, PMID 14656967, PMID 15367102, PMID 11792863, PMID 11138012, PMID 9789033

Pathway: De Novo Triacylglycerol Biosynthesis TG(i-21:0/21:0/13:0) (SMP0148266)